One subsystem of Generic genome-scale metabolic model of Homo sapiens (QuantitativeBiology/ai-hackathon-humangem), a genome-scale metabolic model of Homo sapiens: 4018 reactions and 538 genes (part 11 of 22).

- urea [cytosol] -> urea [extracellular]. transport of urea (cytosol to extracellular), encoded by AQP9 or SLC14A2 or SLC14A1. PMID 10505683, 10747366, 11546670, 12571750, 12856182, 8514890, 9124577. Closed in the default model.
- urea [cytosol] -> urea [mitochondria]. transport of urea (cytosol to mitochondria), encoded by AQP9. PMID 10505683, 10747366, 11546670, 12571750, 12856182, 8514890, 9124577. Closed in the default model.
- disialyl-T antigen [Golgi apparatus] -> disialyl-T antigen [cytosol]. transport of disialyl-T antigen (cytosol to Golgi apparatus), no gene assigned.
- disialyl-T antigen [cytosol] <-> disialyl-T antigen [extracellular]. transport of disialyl-T antigen (cytosol to extracellular), no gene assigned.
- N-acetylglucosamine [lysosome] <-> N-acetylglucosamine [endoplasmic reticulum]. transport of N-acetylglucosamine (lysosome to endoplasmic reticulum), no gene assigned. PMID 3988731, 6706970, 7050120.
- N-acetylglucosamine [cytosol] <-> N-acetylglucosamine [endoplasmic reticulum]. transport of N-acetylglucosamine (cytosol to endoplasmic reticulum), no gene assigned. PMID 3988731, 6706970, 7050120.
- N-acetylglucosamine [lysosome] -> N-acetylglucosamine [cytosol]. transport of N-acetylglucosamine (cytosol to lysosome), no gene assigned. PMID 3988731, 6706970, 7050120.
- nicotinamide [cytosol] <-> nicotinamide [extracellular]. transport of nicotinamide (cytosol to extracellular), no gene assigned. PMID 17928533.
- thymine [cytosol] -> thymine [mitochondria]. transport of thymine (cytosol to mitochondria), no gene assigned. PMID 12838422, 168203, 3728675, 8438778, 12006583, 14747464, 16595656, 17187757, 17279066, 6778226, 7479738, 7419607, 1260500.
- thymine [cytosol] <-> thymine [extracellular]. transport of thymine (cytosol to extracellular), encoded by SLC29A2. PMID 12838422, 168203, 3728675, 8438778, 12006583, 14747464, 16595656, 17187757, 17279066, 6778226, 7479738, 7419607, 1260500.
- sarcosine [cytosol] <-> sarcosine [extracellular]. transport of sarcosine (cytosol to extracellular), no gene assigned. PMID 11004451, 4684694, 5096515, 7388024.
- guanine [cytosol] <-> guanine [extracellular]. transport of guanine (cytosol to extracellular), encoded by SLC29A2. PMID 12838422, 168203, 3728675, 8438778, 12006583, 14747464, 16595656, 17187757, 17279066, 6778226, 7479738, 7419607, 1260500.
- H2S [cytosol] <-> H2S [extracellular]. transport of H2S (cytosol to extracellular), no gene assigned.
- pyridoxine [cytosol] <-> pyridoxine [extracellular]. transport of pyridoxine (cytosol to extracellular), no gene assigned. PMID 14977409.
- spermidine [cytosol] -> spermidine [extracellular]. transport of spermidine (cytosol to extracellular), encoded by SLC22A1. PMID 1526979. Closed in the default model.
- glucosamine [extracellular] -> glucosamine [cytosol]. transport of glucosamine (cytosol to extracellular), encoded by SLC2A1 or SLC2A4. PMID 12750891.
- dGMP [mitochondria] -> dGMP [cytosol]. transport of dGMP (cytosol to mitochondria), no gene assigned.
- ethanol [cytosol] <-> ethanol [extracellular]. transport of ethanol (cytosol to extracellular), no gene assigned.
- ribitol [cytosol] <-> ribitol [extracellular]. transport of ribitol (cytosol to extracellular), no gene assigned. PMID 15234337.
- bilirubin [extracellular] + Na+ [extracellular] -> bilirubin [cytosol] + Na+ [cytosol]. transport of bilirubin (cytosol to extracellular), encoded by CP. PMID 11023036, 1554704, 18021224, 4553030, 8725559. Closed in the default model.
- bilirubin [cytosol] <-> bilirubin [endoplasmic reticulum]. transport of bilirubin (cytosol to endoplasmic reticulum), no gene assigned. PMID 12883891, 12856180, 11023036, 1554704, 18021224, 4553030, 793184, 8725559, 8781017, 12739169.
- bilirubin [cytosol] + Na+ [cytosol] -> bilirubin [endoplasmic reticulum] + Na+ [endoplasmic reticulum]. transport of bilirubin (cytosol to endoplasmic reticulum), encoded by CP. PMID 11023036, 1554704, 18021224, 4553030, 8725559. Closed in the default model.
- NO [cytosol] <-> NO [extracellular]. transport of NO (cytosol to extracellular), no gene assigned.
- pyridoxamine [cytosol] <-> pyridoxamine [extracellular]. transport of pyridoxamine (cytosol to extracellular), no gene assigned. PMID 14977409.
- methylglyoxal [cytosol] <-> methylglyoxal [extracellular]. transport of methylglyoxal (cytosol to extracellular), no gene assigned.
- N-acetyl-D-mannosamine [endoplasmic reticulum] -> N-acetyl-D-mannosamine [extracellular]. transport of N-acetyl-D-mannosamine (extracellular to endoplasmic reticulum), no gene assigned.
- dihydrothymine [mitochondria] -> dihydrothymine [cytosol]. transport of dihydrothymine (cytosol to mitochondria), no gene assigned. PMID 1260500.
- dihydrothymine [cytosol] + Na+ [cytosol] <-> dihydrothymine [extracellular] + Na+ [extracellular]. Transport of 5, 6-Dihydrothymine, Sodium Symport (EC 3.1.1.4), no gene assigned.
- dihydrothymine [cytosol] <-> dihydrothymine [extracellular]. Transport of 5, 6-Dihydrothymine, Diffusion (EC 3.1.1.4), no gene assigned.
- D-3-amino-isobutanoate [cytosol] -> D-3-amino-isobutanoate [extracellular]. transport of D-3-amino-isobutanoate (cytosol to extracellular), no gene assigned.
- NH4+ [cytosol] -> NH4+ [mitochondria]. transport of NH4+ (cytosol to mitochondria), encoded by RHAG or RHBG or RHCG. Closed in the default model.
- NH4+ [cytosol] -> NH4+ [extracellular]. transport of NH4+ (cytosol to extracellular), encoded by RHAG. Closed in the default model.
- guanosine [mitochondria] -> guanosine [cytosol]. transport of guanosine (cytosol to mitochondria), encoded by SLC29A1. PMID 12838422, 12006583, 14747464, 16595656, 17187757, 17279066, 7479738.
- guanosine [cytosol] <-> guanosine [extracellular]. transport of guanosine (cytosol to extracellular), encoded by SLC29A1 or SLC29A2. PMID 12838422, 12006583, 14747464, 16595656, 17187757, 17279066, 7479738.
- guanosine [extracellular] + Na+ [extracellular] -> guanosine [cytosol] + Na+ [cytosol]. transport of guanosine (cytosol to extracellular), encoded by SLC28A2 or SLC28A3. PMID 12856181, 10772724. Closed in the default model.
- guanosine [cytosol] <-> guanosine [lysosome]. transport of guanosine (cytosol to lysosome), encoded by SLC29A3.
- guanosine [extracellular] + 2 Na+ [extracellular] -> guanosine [cytosol] + 2 Na+ [cytosol]. transport of guanosine (cytosol to extracellular), encoded by SLC28A3. PMID 12856181. Closed in the default model.
- guanosine [extracellular] + H+ [extracellular] -> guanosine [cytosol] + H+ [cytosol]. Guanosine Transport in via Proton Symport Reversible, encoded by SLC28A3. Closed in the default model.
- H+ [inner mitochondria] + Pi [cytosol] -> H+ [mitochondria] + Pi [mitochondria]. transport of H+ and Pi (inner mitochondria to mitochondria), encoded by SLC25A3. PMID 14598172, 18406340, 2670944, 8132483.
- Pi [lysosome] -> Pi [cytosol]. transport of Pi (cytosol to lysosome), no gene assigned. PMID 8691743.
- arginine [lysosome] -> arginine [cytosol]. transport of arginine (cytosol to lysosome), no gene assigned. PMID 17466261, 7718542, 10049700, 10072483, 10391915, 10574970, 11004451, 11311135, 11389679, 11557028, 11564694, 11742812, 11827462, 12117417, 12824232, 14574404, 14770310, 7690540, 9751058, 9759917, 12883891, 16288981, 1904693, 4424190, 6432599, 9868191, 15465786, 16082501.
- asparagine [lysosome] -> asparagine [cytosol]. transport of asparagine (cytosol to lysosome), encoded by SLC36A1. PMID 11452978.
- aspartate [lysosome] -> aspartate [cytosol]. transport of aspartate (cytosol to lysosome), encoded by SLC36A1.
- cysteine [lysosome] -> cysteine [cytosol]. transport of cysteine (cytosol to lysosome), no gene assigned. PMID 911815.
- glutamine [lysosome] -> glutamine [cytosol]. transport of glutamine (cytosol to lysosome), encoded by SLC36A1. PMID 11311135, 11742806, 15280038, 16785209, 9829974.
- glycine [lysosome] -> glycine [cytosol]. transport of glycine (cytosol to lysosome), encoded by SLC36A1. PMID 16171773, 911815.
- histidine [lysosome] -> histidine [cytosol]. transport of histidine (cytosol to lysosome), encoded by SLC36A1. PMID 14770310, 11004451, 15465786, 16082501, 17466261, 7718542, 10049700, 10072483, 10391915, 10574970, 11311135, 11389679, 11557028, 11564694, 11742812, 11827462, 12117417, 12824232, 14574404, 7690540, 9751058, 9759917, 12883891, 16288981, 1904693, 4424190, 6432599, 9868191.
- leucine [lysosome] -> leucine [cytosol]. transport of leucine (cytosol to lysosome), encoded by SLC36A1. PMID 911815, 12930836, 16288981.
- lysine [lysosome] -> lysine [cytosol]. transport of lysine (cytosol to lysosome), encoded by SLC36A1. PMID 17466261, 7718542, 10049700, 10072483, 10391915, 10574970, 11004451, 11311135, 11389679, 11557028, 11564694, 11742812, 11827462, 12117417, 12824232, 14574404, 14770310, 7690540, 9751058, 9759917, 12883891, 16288981, 1904693, 4424190, 6432599, 9868191, 15465786, 16082501.
- methionine [lysosome] -> methionine [cytosol]. transport of methionine (cytosol to lysosome), no gene assigned. PMID 12930836, 16288981, 911815, 10049700, 10574970, 11389679, 11557028, 11564694, 12824232, 14574404.
- phenylalanine [lysosome] -> phenylalanine [cytosol]. transport of phenylalanine (cytosol to lysosome), encoded by SLC36A1. PMID 10049700, 10574970, 11389679, 11557028, 11564694, 12824232, 14574404.
- proline [lysosome] -> proline [cytosol]. transport of proline (cytosol to lysosome), encoded by SLC36A1. PMID 11004451, 911815.
- serine [lysosome] -> serine [cytosol]. transport of serine (cytosol to lysosome), encoded by SLC36A1. PMID 11004451, 911815.
- tryptophan [lysosome] -> tryptophan [cytosol]. transport of tryptophan (cytosol to lysosome), encoded by SLC36A1.
- tyrosine [lysosome] -> tyrosine [cytosol]. transport of tyrosine (cytosol to lysosome), encoded by OCA2. PMID 12930836, 16288981, 911815, 10049700, 10574970, 11389679, 11557028, 11564694, 12824232, 14574404. Closed in the default model.
- valine [lysosome] -> valine [cytosol]. transport of valine (cytosol to lysosome), encoded by SLC36A1.
- alanine [lysosome] -> alanine [cytosol]. transport of alanine (cytosol to lysosome), encoded by SLC36A1. PMID 4684694, 911815.
- isoleucine [lysosome] -> isoleucine [cytosol]. transport of isoleucine (cytosol to lysosome), encoded by SLC36A1. PMID 11004451, 11078698, 11311135, 11742806, 16785209, 911815.
- threonine [lysosome] -> threonine [cytosol]. transport of threonine (cytosol to lysosome), no gene assigned. PMID 911815.
- glutamate [lysosome] -> glutamate [cytosol]. transport of glutamate (cytosol to lysosome), encoded by SLC36A1.
- albumin [cytosol] <-> albumin [extracellular]. transport of albumin (cytosol to extracellular), no gene assigned. PMID 15843442, 2396980, 3578517, 9160046.
- albumin [extracellular] -> albumin [lysosome]. transport of albumin (extracellular to lysosome), no gene assigned. PMID 15843442, 2396980, 3578517, 9160046.
- antichymotrypsin [cytosol] <-> antichymotrypsin [extracellular]. transport of antichymotrypsin (cytosol to extracellular), no gene assigned.
- antichymotrypsin [extracellular] -> antichymotrypsin [lysosome]. transport of antichymotrypsin (extracellular to lysosome), no gene assigned.
- antitrypsin [cytosol] <-> antitrypsin [extracellular]. transport of antitrypsin (cytosol to extracellular), no gene assigned. PMID 12023832, 15843442, 2396980, 3578517, 7544533, 9160046.
- antitrypsin [extracellular] -> antitrypsin [lysosome]. transport of antitrypsin (extracellular to lysosome), no gene assigned. PMID 12023832, 15843442, 2396980, 3578517, 7544533, 9160046.
- apoB100 [cytosol] -> apoB100 [endoplasmic reticulum]. transport of apoB100 (cytosol to endoplasmic reticulum), no gene assigned. PMID 12006608.
- apoA1 [cytosol] -> apoA1 [endoplasmic reticulum]. transport of apoA1 (cytosol to endoplasmic reticulum), no gene assigned. PMID 12006608.
- apoA1 [cytosol] <-> apoA1 [extracellular]. transport of apoA1 (cytosol to extracellular), no gene assigned. PMID 15976321, 16680030.
- apoA1 [extracellular] -> apoA1 [lysosome]. transport of apoA1 (extracellular to lysosome), no gene assigned. PMID 12006608.
- apoC1 [cytosol] -> apoC1 [endoplasmic reticulum]. transport of apoC1 (cytosol to endoplasmic reticulum), no gene assigned. PMID 12006608.
- apoC2 [cytosol] -> apoC2 [endoplasmic reticulum]. transport of apoC2 (cytosol to endoplasmic reticulum), no gene assigned. PMID 12006608.
- apoC3 [cytosol] -> apoC3 [endoplasmic reticulum]. transport of apoC3 (cytosol to endoplasmic reticulum), no gene assigned. PMID 12006608.
- apoE [cytosol] -> apoE [endoplasmic reticulum]. transport of apoE (cytosol to endoplasmic reticulum), no gene assigned. PMID 12006608.
- fibrinogen [cytosol] <-> fibrinogen [extracellular]. transport of fibrinogen (cytosol to extracellular), no gene assigned. PMID 10766195, 11460506, 18676163, 2695254.
- fibrinogen [extracellular] -> fibrinogen [lysosome]. transport of fibrinogen (extracellular to lysosome), no gene assigned. PMID 10766195, 11460506, 18676163, 2695254.
- haptoglobin [cytosol] <-> haptoglobin [extracellular]. transport of haptoglobin (cytosol to extracellular), no gene assigned.
- haptoglobin [extracellular] -> haptoglobin [lysosome]. transport of haptoglobin (extracellular to lysosome), no gene assigned.
- plasminogen [cytosol] <-> plasminogen [extracellular]. transport of plasminogen (cytosol to extracellular), no gene assigned.
- plasminogen [extracellular] -> plasminogen [lysosome]. transport of plasminogen (extracellular to lysosome), no gene assigned.
- prothrombin [cytosol] <-> prothrombin [extracellular]. transport of prothrombin (cytosol to extracellular), no gene assigned.
- prothrombin [extracellular] -> prothrombin [lysosome]. transport of prothrombin (extracellular to lysosome), no gene assigned.
- MAM00186c [cytosol] <-> MAM00186e [extracellular]. transport of [apotransferin] (cytosol to extracellular), no gene assigned.
- MAM00186e [extracellular] -> MAM00186l [lysosome]. transport of [apotransferin] (extracellular to lysosome), no gene assigned.
- mitoApo-[ACP] [cytosol] -> mitoApo-[ACP] [mitochondria]. transport of mitoApo-[ACP] (cytosol to mitochondria), no gene assigned.
- mitothioredoxin [cytosol] -> mitothioredoxin [mitochondria]. transport of mitothioredoxin (cytosol to mitochondria), no gene assigned.
- STAR [mitochondria] -> STAR [cytosol]. transport of STAR (cytosol to mitochondria), no gene assigned.
- STAR [cytosol] -> STAR [lysosome]. transport of STAR (cytosol to lysosome), no gene assigned.
- GM2A [cytosol] -> GM2A [lysosome]. transport of GM2A (cytosol to lysosome), no gene assigned.
- apocytochrome-C [cytosol] <-> apocytochrome-C [mitochondria]. transport of apocytochrome-C (cytosol to mitochondria), no gene assigned.
- apocytochrome-C [cytosol] -> apocytochrome-C [lysosome]. transport of apocytochrome-C (cytosol to lysosome), no gene assigned.
- LPL [cytosol] -> LPL [lysosome]. transport of LPL (cytosol to lysosome), no gene assigned.
- LPL [cytosol] <-> LPL [extracellular]. transport of LPL (cytosol to extracellular), no gene assigned.
- HDL remnant [extracellular] -> HDL remnant [lysosome]. transport of HDL remnant (extracellular to lysosome), no gene assigned.
- HDL [endoplasmic reticulum] -> HDL [extracellular]. transport of HDL (extracellular to endoplasmic reticulum), no gene assigned.
- LDL remnant [extracellular] -> LDL remnant [lysosome]. transport of LDL remnant (extracellular to lysosome), no gene assigned.
- LDL [endoplasmic reticulum] -> LDL [extracellular]. transport of LDL (extracellular to endoplasmic reticulum), no gene assigned.
- VLDL [endoplasmic reticulum] -> VLDL [extracellular]. transport of VLDL (extracellular to endoplasmic reticulum), no gene assigned.
- VLDL -> 10385 TAG-VLDL pool + VLDL remnant in the extracellular. lipoprotein lipase (VLDL) (EC 3.1.1.34, 3.1.1.23), encoded by MGLL or ABHD12 or SDC1 or ABHD6 or LPL or GPIHBP1.
- H2O + TAG-VLDL pool -> 1,2-diacylglycerol-VLDL pool + fatty acid-VLDL pool in the extracellular. triacylglycerol acylhydrolase (EC 3.1.1.34), encoded by LPL. Closed in the default model.
- 1,2-diacylglycerol-VLDL pool + H2O -> 1-acylglycerol-VLDL pool + fatty acid-VLDL pool in the extracellular. 1,2-diacyl-sn-glycerol acylhydrolase (EC 3.1.1.34), encoded by LPL. Closed in the default model.
- 1-acylglycerol-VLDL pool [extracellular] -> 1-acylglycerol-VLDL pool [cytosol]. transport of 1-acylglycerol-VLDL pool (cytosol to extracellular), no gene assigned.
- TAG-VLDL pool [extracellular] <-> TAG-VLDL pool [cytosol]. Triacylglycerol Transport (EC 3.1.6.2), no gene assigned.
- TAG-VLDL pool [cytosol] <-> TAG-VLDL pool [endoplasmic reticulum]. TAG-VLDL pool transport (Cytosol to Endoplasmic reticulum), no gene assigned.
- VLDL remnant [extracellular] -> VLDL remnant [lysosome]. transport of VLDL remnant (extracellular to lysosome), encoded by LDLR.
- chylomicron remnant [extracellular] -> chylomicron remnant [lysosome]. transport of chylomicron remnant (extracellular to lysosome), encoded by LDLR.
- TAG-LD pool [lysosome] -> TAG-LD pool [endoplasmic reticulum]. transport of TAG-LD pool (lysosome to endoplasmic reticulum), no gene assigned. PMID 10856719.
- PI pool [lysosome] -> PI pool [endoplasmic reticulum]. transport of PI pool (lysosome to endoplasmic reticulum), no gene assigned.
- PC-LD pool [lysosome] -> PC-LD pool [endoplasmic reticulum]. transport of PC-LD pool (lysosome to endoplasmic reticulum), no gene assigned.
- PE-LD pool [lysosome] -> PE-LD pool [endoplasmic reticulum]. transport of PE-LD pool (lysosome to endoplasmic reticulum), no gene assigned.
- PS-LD pool [lysosome] -> PS-LD pool [endoplasmic reticulum]. transport of PS-LD pool (lysosome to endoplasmic reticulum), no gene assigned.
- PS-LD pool [cytosol] <-> PS-LD pool [endoplasmic reticulum]. transport of PS-LD pool (cytosol to endoplasmic reticulum), no gene assigned.
- 2-lysolecithin pool [lysosome] -> 2-lysolecithin pool [endoplasmic reticulum]. transport of 2-lysolecithin pool (lysosome to endoplasmic reticulum), no gene assigned.
- methanol [cytosol] <-> methanol [extracellular]. transport of methanol (cytosol to extracellular), no gene assigned.
- ATP [cytosol] <-> ATP [extracellular]. transport of ATP (cytosol to extracellular), no gene assigned. PMID 10913128, 11147574, 11557556, 12269403, 14613890, 15210701, 15958381, 17124168, 179827, 18697206, 3031070, 3244197, 9305892.
- dTMP [cytosol] <-> dTMP [mitochondria]. transport of dTMP (cytosol to mitochondria), no gene assigned. PMID 17124168.
- H+ [cytosol] + Pi [cytosol] <-> H+ [endoplasmic reticulum] + Pi [endoplasmic reticulum]. transport of H+ and Pi (cytosol to endoplasmic reticulum), encoded by SLC17A7 or SLC17A3. PMID 8691743.
- H+ [cytosol] + Pi [cytosol] <-> H+ [peroxisome] + Pi [peroxisome]. transport of H+ and Pi (cytosol to peroxisome), no gene assigned. PMID 8691743.
- PPi [cytosol] <-> PPi [peroxisome]. transport of PPi (cytosol to peroxisome), encoded by PXMP2. PMID 3031070, 6253473, 19352492. PXMP2 forms a non-selective pore in the peroxisomal membrane; Pxmp2-/- mice keep part of this permeability (PMID:19352492)
- PPi [cytosol] <-> PPi [endoplasmic reticulum]. transport of PPi (cytosol to endoplasmic reticulum), no gene assigned. PMID 3031070, 6253473.
- CDP-choline [cytosol] <-> CDP-choline [endoplasmic reticulum]. transport of CDP-choline (cytosol to endoplasmic reticulum), no gene assigned.
- propanoyl-CoA [cytosol] <-> propanoyl-CoA [mitochondria]. transport of propanoyl-CoA (cytosol to mitochondria), no gene assigned.
- PPi [cytosol] <-> PPi [nucleus]. transport of PPi (cytosol to nucleus), no gene assigned.
- CTP [cytosol] <-> CTP [nucleus]. transport of CTP (cytosol to nucleus), no gene assigned.
- ATP [cytosol] + H2O [cytosol] + 2 K+ [extracellular] + 3 Na+ [cytosol] -> ADP [cytosol] + H+ [cytosol] + 2 K+ [cytosol] + 3 Na+ [extracellular] + Pi [cytosol]. transport of K+ and Na+ (cytosol to extracellular), encoded by (ATP1B4 and FXYD2 and ATP1A1) or (ATP1A2 and ATP1B2 and FXYD2) or (ATP1A2 and ATP1B3 and FXYD2) or (ATP1B4 and ATP1A3 and FXYD2) or (ATP1A3 and FXYD2 and ATP1B1) or (ATP1A3 and ATP1B2 and FXYD2) or (ATP1B3 and ATP1A3 and FXYD2) or (ATP1B4 and ATP1A4 and FXYD2) or (ATP1A4 and FXYD2 and ATP1B1) or (ATP1B2 and ATP1A4 and FXYD2) or (ATP1B3 and ATP1A4 and FXYD2) or (FXYD2 and ATP1B1 and ATP1A1) or (ATP1B2 and FXYD2 and ATP1A1) or (ATP1B3 and FXYD2 and ATP1A1) or (ATP1A2 and ATP1B4 and FXYD2) or (ATP1A2 and FXYD2 and ATP1B1). PMID 2835623, 6258180. Closed in the default model.
- H+ [cytosol] + Na+ [extracellular] -> H+ [extracellular] + Na+ [cytosol]. transport of H+ and Na+ (cytosol to extracellular), encoded by SLC9A3 or SLC9A1 or SLC9A2 or SLC9A5 or SLC9A4 or SLC9A9.
- K+ [cytosol] -> K+ [extracellular]. transport of K+ (cytosol to extracellular), encoded by (ABCC8 and KCNJ8) or (ABCC9 and KCNJ8) or (ABCC8 and KCNJ11) or (ABCC9 and KCNJ11). Closed in the default model.
- 2 Na+ [extracellular] + taurolithocholate [extracellular] -> 2 Na+ [cytosol] + taurolithocholate [cytosol]. transport of taurolithocholate (cytosol to extracellular), encoded by SLC10A1 or SLC10A2. PMID 11076396, 11819755, 17404808, 6384004. Closed in the default model.
- glycolithocholate [extracellular] + 2 Na+ [extracellular] -> glycolithocholate [cytosol] + 2 Na+ [cytosol]. transport of glycolithocholate (cytosol to extracellular), encoded by SLC10A1 or SLC10A2. PMID 11076396, 11819755, 17404808, 6384004. Closed in the default model.
- 2 Na+ [extracellular] + tauroursodeoxycholate [extracellular] -> 2 Na+ [cytosol] + tauroursodeoxycholate [cytosol]. transport of tauroursodeoxycholate (cytosol to extracellular), encoded by SLC10A1 or SLC10A2. PMID 11076396, 11819755, 17404808, 6384004. Closed in the default model.
- glycoursodeoxycholate [extracellular] + 2 Na+ [extracellular] -> glycoursodeoxycholate [cytosol] + 2 Na+ [cytosol]. transport of glycoursodeoxycholate (cytosol to extracellular), encoded by SLC10A1 or SLC10A2. PMID 11076396, 11819755, 17404808, 6384004. Closed in the default model.
- bilirubin [extracellular] -> bilirubin [cytosol]. transport of bilirubin (cytosol to extracellular), no gene assigned. PMID 12883891, 12856180, 11023036, 1554704, 18021224, 4553030, 793184, 8725559, 8781017, 12739169.
- ATP [cytosol] + GSH [cytosol] + H2O [cytosol] -> ADP [cytosol] + GSH [extracellular] + H+ [cytosol] + Pi [cytosol]. transport of GSH (cytosol to extracellular), encoded by ABCC5.
- ATP [cytosol] + glutathionyl-leukotriene C4 [cytosol] + H2O [cytosol] -> ADP [cytosol] + glutathionyl-leukotriene C4 [extracellular] + H+ [cytosol] + Pi [cytosol]. transport of glutathionyl-leukotriene C4 (cytosol to extracellular), encoded by ABCC5.
- ATP [cytosol] + H2O [cytosol] + S-glutathionyl-2-4-dinitrobenzene [cytosol] -> ADP [cytosol] + H+ [cytosol] + Pi [cytosol] + S-glutathionyl-2-4-dinitrobenzene [extracellular]. transport of S-glutathionyl-2-4-dinitrobenzene (cytosol to extracellular), encoded by ABCC5.
- ATP [cytosol] + H2O [cytosol] + S-glutathionyl-ethacrynic acid [cytosol] -> ADP [cytosol] + H+ [cytosol] + Pi [cytosol] + S-glutathionyl-ethacrynic acid [extracellular]. transport of S-glutathionyl-ethacrynic acid (cytosol to extracellular), encoded by ABCC5.
- Na+ [cytosol] <-> Na+ [peroxisome]. transport of Na+ (cytosol to peroxisome), no gene assigned.
- citrate [extracellular] + H+ [extracellular] -> citrate [cytosol] + H+ [cytosol]. transport of citrate (cytosol to extracellular), no gene assigned.
- citrate [extracellular] + Na+ [extracellular] -> citrate [cytosol] + Na+ [cytosol]. transport of citrate (cytosol to extracellular), encoded by SLC13A2 or SLC13A5. Closed in the default model.
- citrate [extracellular] + 2 Na+ [extracellular] -> citrate [cytosol] + 2 Na+ [cytosol]. transport of citrate (cytosol to extracellular), encoded by SLC13A2. Closed in the default model.
- citrate [extracellular] + 3 Na+ [extracellular] -> citrate [cytosol] + 3 Na+ [cytosol]. transport of citrate (cytosol to extracellular), encoded by SLC13A3. PMID 12739168, 12915942. Closed in the default model.
- citrate [extracellular] + 4 Na+ [extracellular] -> citrate [cytosol] + 4 Na+ [cytosol]. transport of citrate (cytosol to extracellular), encoded by SLC13A5. PMID 12915942. Closed in the default model.
- Na+ [extracellular] + Pi [extracellular] -> Na+ [cytosol] + Pi [cytosol]. transport of Na+ and Pi (cytosol to extracellular), encoded by SLC17A1. PMID 12811560. Closed in the default model.
- prostaglandin F2alpha [extracellular] -> prostaglandin F2alpha [cytosol]. transport of prostaglandin F2alpha (cytosol to extracellular), encoded by SLC22A2 or SLCO2A1 or SLC22A1. PMID 12883891, 12856180, 11023036, 1554704, 18021224, 4553030, 793184, 8725559, 8781017, 12739169. Closed in the default model.
- prostaglandin D2 [extracellular] -> prostaglandin D2 [cytosol]. transport of prostaglandin D2 (cytosol to extracellular), encoded by SLCO2A1. PMID 12883891, 12856180, 11023036, 1554704, 18021224, 4553030, 793184, 8725559, 8781017, 12739169. Closed in the default model.
- prostaglandin D2 [cytosol] <-> prostaglandin D2 [endoplasmic reticulum]. transport of prostaglandin D2 (cytosol to endoplasmic reticulum), no gene assigned.
- ADP [cytosol] + ATP [mitochondria] <-> ADP [mitochondria] + ATP [cytosol]. ATP:ADP phosphatransferase, encoded by SLC25A5 or SLC25A4 or SLC25A6. PMID 1459, 18406340, 8132483, 14598172.
- glucose-6-phosphate [cytosol] + Pi [endoplasmic reticulum] -> glucose-6-phosphate [endoplasmic reticulum] + Pi [cytosol]. transport of glucose-6-phosphate (cytosol to endoplasmic reticulum), encoded by SLC37A4. PMID 12811562.
- Na+ [cytosol] + Pi [cytosol] <-> Na+ [endoplasmic reticulum] + Pi [endoplasmic reticulum]. transport of Na+ and Pi (cytosol to endoplasmic reticulum), no gene assigned. PMID 17466261.
- Pi [endoplasmic reticulum] + PPi [cytosol] <-> Pi [cytosol] + PPi [endoplasmic reticulum]. transport of Pi and PPi (cytosol to endoplasmic reticulum), no gene assigned. PMID 8691743.
- alpha-tocotrienol [cytosol] <-> alpha-tocotrienol [extracellular]. transport of alpha-tocotrienol (cytosol to extracellular), no gene assigned.
- alpha-tocotrienol [cytosol] <-> alpha-tocotrienol [endoplasmic reticulum]. transport of alpha-tocotrienol (cytosol to endoplasmic reticulum), no gene assigned.
- 13-carboxy-alpha-tocotrienol [endoplasmic reticulum] -> 13-carboxy-alpha-tocotrienol [cytosol]. transport of 13-carboxy-alpha-tocotrienol (cytosol to endoplasmic reticulum), no gene assigned.
- 13-carboxy-alpha-tocotrienol [cytosol] -> 13-carboxy-alpha-tocotrienol [mitochondria]. transport of 13-carboxy-alpha-tocotrienol (cytosol to mitochondria), no gene assigned.
- 3-carboxy-alpha-chromanol [cytosol] <-> 3-carboxy-alpha-chromanol [mitochondria]. transport of 3-carboxy-alpha-chromanol (cytosol to mitochondria), no gene assigned.
- gamma-tocotrienol [extracellular] -> gamma-tocotrienol [cytosol]. transport of gamma-tocotrienol (cytosol to extracellular), no gene assigned.
- gamma-tocotrienol [cytosol] <-> gamma-tocotrienol [endoplasmic reticulum]. transport of gamma-tocotrienol (cytosol to endoplasmic reticulum), no gene assigned.
- 13-carboxy-gamma-tocotrienol [endoplasmic reticulum] -> 13-carboxy-gamma-tocotrienol [cytosol]. transport of 13-carboxy-gamma-tocotrienol (cytosol to endoplasmic reticulum), no gene assigned.
- 13-carboxy-gamma-tocotrienol [cytosol] -> 13-carboxy-gamma-tocotrienol [mitochondria]. transport of 13-carboxy-gamma-tocotrienol (cytosol to mitochondria), no gene assigned.
- gamma-carboxyethyl-hydroxychroman [mitochondria] -> gamma-carboxyethyl-hydroxychroman [cytosol]. transport of gamma-carboxyethyl-hydroxychroman (cytosol to mitochondria), no gene assigned.
- 5-carboxy-gamma-chromanol [mitochondria] + H+ [mitochondria] -> 5-carboxy-gamma-chromanol [cytosol] + H+ [cytosol]. transport of 5-carboxy-gamma-chromanol (cytosol to mitochondria), no gene assigned.
- gamma-tocopherol [cytosol] <-> gamma-tocopherol [extracellular]. transport of gamma-tocopherol (cytosol to extracellular), no gene assigned.
- gamma-tocopherol [cytosol] <-> gamma-tocopherol [endoplasmic reticulum]. transport of gamma-tocopherol (cytosol to endoplasmic reticulum), no gene assigned.
- 13-carboxy-gamma-tocopherol [cytosol] <-> 13-carboxy-gamma-tocopherol [endoplasmic reticulum]. transport of 13-carboxy-gamma-tocopherol (cytosol to endoplasmic reticulum), no gene assigned.
- 13-carboxy-gamma-tocopherol [cytosol] -> 13-carboxy-gamma-tocopherol [mitochondria]. transport of 13-carboxy-gamma-tocopherol (cytosol to mitochondria), no gene assigned.
- alpha-tocopherol [cytosol] <-> alpha-tocopherol [extracellular]. transport of alpha-tocopherol (cytosol to extracellular), encoded by NPC1L1 or SCARB1.
- alpha-tocopherol [cytosol] <-> alpha-tocopherol [endoplasmic reticulum]. transport of alpha-tocopherol (cytosol to endoplasmic reticulum), no gene assigned.
- 13-carboxy-alpha-tocopherol [endoplasmic reticulum] -> 13-carboxy-alpha-tocopherol [cytosol]. transport of 13-carboxy-alpha-tocopherol (cytosol to endoplasmic reticulum), no gene assigned.
- 13-carboxy-alpha-tocopherol [cytosol] -> 13-carboxy-alpha-tocopherol [mitochondria]. transport of 13-carboxy-alpha-tocopherol (cytosol to mitochondria), no gene assigned.
- FAD [cytosol] <-> FAD [extracellular]. transport of FAD (cytosol to extracellular), encoded by MTREX or PHPT1 or MTMR2 or PLPP3. PMID 14977409, 17466261.
- FAD [mitochondria] + FADH2 [cytosol] <-> FAD [cytosol] + FADH2 [mitochondria]. transport of FAD and FADH2 (cytosol to mitochondria), no gene assigned.
- hydrogen-cyanide [cytosol] <-> hydrogen-cyanide [extracellular]. transport of hydrogen-cyanide (cytosol to extracellular), no gene assigned.
- hydrogen-cyanide [cytosol] <-> hydrogen-cyanide [mitochondria]. transport of hydrogen-cyanide (cytosol to mitochondria), no gene assigned.
- PI pool [cytosol] <-> PI pool [Golgi apparatus]. transport of PI pool (cytosol to Golgi apparatus), no gene assigned.
- ATP [cytosol] <-> ATP [Golgi apparatus]. transport of ATP (cytosol to Golgi apparatus), encoded by ARCN1 or COPE or COPG2 or COPG1.
- (15Z)-tetracosenoyl-CoA [cytosol] + ATP [cytosol] + H2O [cytosol] -> (15Z)-tetracosenoyl-CoA [peroxisome] + ADP [cytosol] + H+ [cytosol] + Pi [cytosol]. Transport of Nervonylcoa into Peroxisomes, encoded by ABCD1 and ABCD2. PMID 18854420. Closed in the default model.
- thioredoxin [cytosol] <-> thioredoxin [nucleus]. transport of thioredoxin (cytosol to nucleus), no gene assigned.
- H+ [inner mitochondria] + thioredoxin [cytosol] -> H+ [mitochondria] + thioredoxin [mitochondria]. transport of thioredoxin (cytosol to mitochondria), no gene assigned.
- oxidized thioredoxin [cytosol] <-> oxidized thioredoxin [nucleus]. transport of oxidized thioredoxin (cytosol to nucleus), no gene assigned.
- H+ [inner mitochondria] + oxidized thioredoxin [cytosol] -> H+ [mitochondria] + oxidized thioredoxin [mitochondria]. transport of oxidized thioredoxin (cytosol to mitochondria), no gene assigned.
- retinol [extracellular] -> retinol [cytosol]. transport of retinol (cytosol to extracellular), encoded by (RBP1 and STRA6 and RBP4) or (RBP2 and STRA6 and RBP4). Closed in the default model.
- retinol [cytosol] <-> retinol [endoplasmic reticulum]. transport of retinol (cytosol to endoplasmic reticulum), no gene assigned.
- ATP [cytosol] + 2 H2O [cytosol] + 3(S)-phytanoyl-CoA [cytosol] -> ADP [cytosol] + CoA [cytosol] + 2 H+ [cytosol] + Pi [cytosol] + (3S)-phytanic acid [peroxisome]. Transport of Phytanoylcoa from Cytosol to Peroxisomes, encoded by ABCD3. PMID 24333844, 33500543.
- (6Z,9Z,12Z,15Z)-octadecatetraenoyl-CoA [cytosol] + ATP [cytosol] + H2O [cytosol] -> (6Z,9Z,12Z,15Z)-octadecatetraenoyl-CoA [peroxisome] + ADP [cytosol] + H+ [cytosol] + Pi [cytosol]. Transport of Stearidonylcoa into Peroxisomes, encoded by ABCD1. PMID 17039367.
- H+ [extracellular] + D-alanyl-D-alanine [extracellular] -> H+ [cytosol] + D-alanyl-D-alanine [cytosol]. Transport of Alanylalanine by the Apical Pept1 Amino Acid Transporters, encoded by SLC15A1. PMID 7858848, 14965252, 14977407, 10330047. Closed in the default model.
- carnosine [extracellular] + H+ [extracellular] -> carnosine [cytosol] + H+ [cytosol]. Transport of L-Carnosine by the Apical Pept1 Amino Acid Transporters, encoded by SLC15A1. PMID 7858848, 14965252, 14977407, 10330047. Closed in the default model.
- carnosine [extracellular] <-> carnosine [cytosol]. Transport of Carnosine, no gene assigned.
- carnosine [lysosome] -> carnosine [cytosol]. Transport of L-Carnosine by Hpt3 Or Hpt4 Peptide Transporter, encoded by SLC15A3 or SLC15A4. PMID 16289537, 12905028, 17681807.
- 4-hydroxybenzoate [cytosol] <-> 4-hydroxybenzoate [mitochondria]. transport of 4-hydroxybenzoate (cytosol to mitochondria), no gene assigned.
- Glycyl-Glycine [extracellular] -> Glycyl-Glycine [cytosol]. Transport of Glycyl-Glycine by the Apical Pept1 Amino Acid Transporters, encoded by SLC15A1. PMID 7858848, 14965252, 14977407, 10330047. Closed in the default model.
- H+ [extracellular] + Glycyl-Phenylalanine [extracellular] -> H+ [cytosol] + Glycyl-Phenylalanine [cytosol]. Transport of Glycylphenylalanine by the Apical Pept1 Amino Acid Transporters, encoded by SLC15A1. PMID 7858848, 14965252, 14977407, 10330047. Closed in the default model.
- all-trans-decaprenyl-diphosphate [cytosol] <-> all-trans-decaprenyl-diphosphate [mitochondria]. transport of all-trans-decaprenyl-diphosphate (cytosol to mitochondria), no gene assigned.
- H+ [extracellular] + Glycylsarcosine [extracellular] -> H+ [cytosol] + Glycylsarcosine [cytosol]. Transport of Glycylsarcosine by the Apical Pept1 Amino Acid Transporters, encoded by SLC15A1. PMID 7858848, 14965252, 14977407, 10330047. Closed in the default model.
- spermidine [cytosol] <-> spermidine [peroxisome]. transport of spermidine (cytosol to peroxisome), encoded by PXMP2. PMID 19352492. PXMP2 forms a non-selective pore in the peroxisomal membrane; Pxmp2-/- mice keep part of this permeability (PMID:19352492)
- H+ [lysosome] + histidine [lysosome] -> H+ [cytosol] + histidine [cytosol]. Transport of L-Histidine by Hpt3 Or Hpt4 Peptide Transporters, encoded by SLC15A3 or SLC15A4. PMID 16289537, 12905028, 17681807.
- 2 5(S)-HPETE [cytosol] -> 2 5(S)-HPETE [endoplasmic reticulum]. Transport of 5-HPETE into the Enterocytes, encoded by FABP1. PMID 9555061, 18511927, 9054409, 9082452, 19019918. https://doi.org/doi:10.7282/T3VX0GPX Closed in the default model.
- benzo[a]pyrene [extracellular] -> benzo[a]pyrene [cytosol]. transport of benzo[a]pyrene (cytosol to extracellular), no gene assigned.
- naphthalene [extracellular] -> naphthalene [cytosol]. transport of naphthalene (cytosol to extracellular), no gene assigned.
- aflatoxin B1 [extracellular] -> aflatoxin B1 [cytosol]. transport of aflatoxin B1 (cytosol to extracellular), no gene assigned.
- trichloroethene [extracellular] -> trichloroethene [cytosol]. transport of trichloroethene (cytosol to extracellular), no gene assigned.
- bromobenzene [extracellular] -> bromobenzene [cytosol]. transport of bromobenzene (cytosol to extracellular), no gene assigned.
- 7,12-dimethylbenz[a]anthracene [extracellular] -> 7,12-dimethylbenz[a]anthracene [cytosol]. transport of 7,12-dimethylbenz[a]anthracene (cytosol to extracellular), no gene assigned.
- 4-(n-nitrosomethylamino)-1-(3-pyridyl)-1-butanone [extracellular] -> 4-(n-nitrosomethylamino)-1-(3-pyridyl)-1-butanone [cytosol]. transport of 4-(n-nitrosomethylamino)-1-(3-pyridyl)... (cytosol to extracellular), no gene assigned.
- 1-nitronaphthalene [extracellular] -> 1-nitronaphthalene [cytosol]. transport of 1-nitronaphthalene (cytosol to extracellular), no gene assigned.
- 1,1-dichloroethylene [extracellular] -> 1,1-dichloroethylene [cytosol]. transport of 1,1-dichloroethylene (cytosol to extracellular), no gene assigned.
- 1,2-dibromoethane [extracellular] -> 1,2-dibromoethane [cytosol]. transport of 1,2-dibromoethane (cytosol to extracellular), no gene assigned.
- H+ [extracellular] + Leucyl-Glycine [extracellular] -> H+ [cytosol] + Leucyl-Glycine [cytosol]. Transport of Leucylglycine by the Apical Pept1 Amino Acid Transporters, encoded by SLC15A1. PMID 7858848, 14965252, 14977407, 10330047. Closed in the default model.
- G00032 [Golgi apparatus] -> G00032 [extracellular]. transport of G00032 (extracellular to Golgi apparatus), no gene assigned.
- [protein]-L-serine [cytosol] <-> [protein]-L-serine [lysosome]. transport of [protein]-L-serine (cytosol to lysosome), no gene assigned.
- [protein]-L-serine [lysosome] <-> [protein]-L-serine [endoplasmic reticulum]. transport of [protein]-L-serine (lysosome to endoplasmic reticulum), no gene assigned.
- [protein]-L-serine [Golgi apparatus] <-> [protein]-L-serine [lysosome]. transport of [protein]-L-serine (Golgi apparatus to lysosome), no gene assigned.
- Xyl-L-Ser-[protein] [endoplasmic reticulum] -> Xyl-L-Ser-[protein] [Golgi apparatus]. transport of Xyl-L-Ser-[protein] (Golgi apparatus to endoplasmic reticulum), no gene assigned.
- heparan sulfate proteoglycan [Golgi apparatus] -> heparan sulfate proteoglycan [extracellular]. transport of heparan sulfate proteoglycan (extracellular to Golgi apparatus), no gene assigned.
- heparan sulfate proteoglycan [extracellular] -> heparan sulfate proteoglycan [lysosome]. transport of heparan sulfate proteoglycan (extracellular to lysosome), no gene assigned.
- D-xylose [lysosome] -> D-xylose [cytosol]. transport of D-xylose (cytosol to lysosome), no gene assigned.
- D-xylose [cytosol] <-> D-xylose [extracellular]. transport of D-xylose (cytosol to extracellular), encoded by SLC2A3.
- xylitol [cytosol] <-> xylitol [extracellular]. transport of xylitol (cytosol to extracellular), no gene assigned.

Subsystem: Transport reactions